Pentose and glucuronate interconversions in Salmonella enterica subsp enterica serovar Montevideo str LQC 10
Subsystem of AGORA2 Salmonella enterica subsp enterica serovar Montevideo str LQC 10, a genome-scale metabolic model of Salmonella enterica subsp enterica serovar Montevideo str LQC 10, version 2.01. It holds 30 reactions and 53 genes.

reaction | equation | compartment | EC | gene rule | PMID
2-dehydro-3-deoxy-D-pentonate aldolase | 2-Dehydro-3-deoxy-L-pentonate ⇌ glycolaldehyde + Pyruvate | cytosol | - | WP_001198741.1 | -
2-Dehydro-3-deoxy-D-fuconate glycolaldehyde | 2-Dehydro-3-deoxy-D-fuconate ⇌ (R)-lactaldehyde + Pyruvate | cytosol | - | WP_001198741.1 | -
lacaldehyde reductase (R-propane-1,2-diol forming) | H+ + (R)-lactaldehyde + NADH ⇌ (R)-propane-1,2-diol + NAD+ | cytosol | 1.1.1.77 | WP_000013550.1 or SEEM010_RS31290 or WP_000009253.1 | -
Lacaldehyde reductase (R-propane-1,2-diol forming), NADPH | H+ + (R)-lactaldehyde + NADPH ⇌ (R)-propane-1,2-diol + NADP+ | cytosol | 1.1.1.21 | SEEM010_RS43645 | -
arabinose-5-phosphate isomerase | D-ribulose 5-phosphate(2-) ⇌ D-Arabinose 5-phosphate | cytosol | 5.3.1.13 | SEEM010_RS29390 or (SEEM010_RS45220 or SEEM010_RS31065) | -
ATP:D-arabinose 5-phosphotransferase | D-Arabinose + ATP ⇌ ADP + D-Arabinose 5-phosphate + H+ | cytosol | - | SEEM010_RS43005 | -
altronate hydrolase | D-Altronate → 2-Dehydro-3-deoxy-D-gluconate + H2O | cytosol | 4.2.1.7 | SEEM010_RS37325 | -
2-dehydro-3-deoxygluconokinase | 2-Dehydro-3-deoxy-D-gluconate + ATP → 2-Dehydro-3-deoxy-D-gluconate 6-phosphate + ADP + H+ | cytosol | 2.7.1.178, 2.7.1.45 | SEEM010_RS44535 | -
2-deoxy-D-gluconate 3-dehydrogenase | 2-Dehydro-3-deoxy-D-gluconate + NAD+ ⇌ 2,5-Diketo-3-deoxy-D-gluconate + H+ + NADH | cytosol | - | WP_000602478.1 or SEEM010_RS31070 | -
L-arabinose isomerase | L-arabinose ⇌ L-Ribulose | cytosol | 5.3.1.4 | (WP_000151696.1 or SEEM010_RS27150) or (SEEM010_RS28940 or WP_001170611.1 or SEEM010_RS36465 or SEEM010_RS37800 or SEEM010_RS25530) | -
2-deoxy-D-gluconate 3-dehydrogenase | 2-Deoxy-D-gluconate + NAD+ ⇌ 3-Dehydro-2-deoxy-D-gluconate + H+ + NADH | cytosol | - | WP_000602478.1 or SEEM010_RS31070 | -
D ribose aldose ketose isomerase | D-ribose ⇌ D-ribulose | cytosol | - | SEEM010_RS24230 | -
L-Galactono-1,4-lactone:oxygen 3-oxidoreductase | L-Galactono-1,4-lactone + O2 ⇌ L-ascorbate + Hydrogen peroxide + H+ | cytosol | - | WP_000853983.1 | -
D-Gluconate:NAD+ 5-oxidoreductase | D-gluconate + NAD+ ⇌ 5-Dehydro-D-gluconate + H+ + NADH | cytosol | - | WP_000998688.1 | -
D-Galactono-1,4-lactone hydroxyacylhydrolase | gamma-D-Galactonolactone + H2O ⇌ D-Galactonate + H+ | cytosol | - | WP_000560521.1 | -
ATP:D-galacturonate 1-phosphotransferase | ATP + D-Galacturonate ⇌ ADP + D-Galacturonate 1-phosphate | cytosol | - | WP_000132082.1 | -
glucuronate isomerase (D-glucuronate) | D-glucuronate ⇌ D-Fructuronate | cytosol | 5.3.1.12 | SEEM010_RS30460 or WP_000190180.1 | -
Mannonate oxidoreductase | D-Mannonate + NAD+ ⇌ D-Fructuronate + H+ + NADH | cytosol | 1.1.1.57 | (SEEM010_RS25325 or WP_001181269.1 or SEEM010_RS30465) or WP_000437125.1 | -
glucuronate isomerase (D-galacturonate) | D-Galacturonate ⇌ D-Tagaturonate | cytosol | 5.3.1.12 | WP_000190180.1 or SEEM010_RS30460 | -
3-keto-L-gulonate 6-phosphate decarboxylase | 3-keto-L-gulonate-6-phosphate + H+ → CO2 + L-Xylulose 5-phosphate | cytosol | 4.1.1.85 | SEEM010_RS25740 | -
L-ribulose-5-phosphate 3-epimerase | L-Ribulose 5-phosphate ⇌ L-Xylulose 5-phosphate | cytosol | 5.1.3.22, 5.-.-.- | 749948.3.2811_38.peg or 749948.3.2812_38.peg or 749948.3.328_38.peg or 749948.3.4357_38.peg | -
D-mannonate hydrolyase | D-Mannonate → 2-Dehydro-3-deoxy-D-gluconate + H2O | cytosol | 4.2.1.8 | WP_000815491.1 or SEEM010_RS30470 | -
ATP:D-ribulose-5-phosphate 1-phosphotransferase | ATP + D-ribulose 5-phosphate(2-) ⇌ ADP + H+ + D-Ribulose 1,5-bisphosphate | cytosol | 2.7.1.19 | WP_001274690.1 or SEEM010_RS26575 | -
L-ribulose-phosphate 4-epimerase | L-Ribulose 5-phosphate ⇌ D-xylulose 5-phosphate(2-) | cytosol | 5.1.3.4 | WP_000888685.1 or WP_001170769.1 or WP_000893164.1 or SEEM010_RS27145 | -
Rhamnulokinase | ATP + L-xylulose ⇌ ADP + H+ + L-Xylulose 1-phosphate | cytosol | 2.7.1.5 | SEEM010_RS36345 or WP_000143979.1 | -
UDP-glucose 4,6-hydro-lyase (UDP-4-dehydro-6-deoxy-D-glucose-forming) | UDPglucose ⇌ H2O + UDP-4-dehydro-6-deoxy-D-glucose | cytosol | - | WP_000815491.1 or SEEM010_RS30470 | -
UDPglucoseNAD+ oxidoreductase | H2O + 2 NAD+ + UDPglucose ⇌ 3 H+ + 2 NADH + UDP-D-glucuronate | cytosol | 1.1.1.22 | SEEM010_RS24090 or WP_000704822.1 | -
xylose isomerase | aldehydo-D-xylose ⇌ D-xylulose | cytosol | 5.3.1.5 | (SEEM010_RS38565 or WP_001149561.1) or (WP_000790032.1 or SEEM010_RS40900) | -
3-Dehydro-L-gulonate:NAD+ 2-oxidoreductase | 3-dehydro-L-gulonate + NADP+ ⇌ (4R,5S)-4,5,6-trihydroxy-2,3-dioxohexanoate + H+ + NADPH | cytosol | 1.1.1.130 | SEEM010_RS38535 or SEEM010_RS38535 | -
2,3 dioxo-L-gulonate reductase | (4R,5S)-4,5,6-trihydroxy-2,3-dioxohexanoate + H+ + NADH → 3-dehydro-L-gulonate + NAD+ | cytosol | 1.1.1.- | SEEM010_RS38535 or SEEM010_RS38535 | -